Pathway: Metabolic pathways - Actinomyces marmotae (part 4 of 5)
KEGG pathway amam01100
Organism: Actinomyces marmotae (Prokaryotes > Bacteria > Actinomycetota > Actinomyces)
Genes are placed on KEGG's reference pathway by orthology. The organism may not use every step.

[Further reactions]
- Very-long-chain acyl-CoA <=> Very-long-chain alpha-carboxyacyl-CoA. ATP + Very-long-chain acyl-CoA + HCO3- <=> ADP + Orthophosphate + Very-long-chain alpha-carboxyacyl-CoA (R13256, EC 6.4.1.-). Catalysed by acetyl-CoA/propionyl-CoA/long-chain acyl-CoA carboxylase, biotin carboxylase, biotin carboxyl carrier protein: HPC72_05320.
- (2R)-3-Sulfolactate <=> 3-Sulfopyruvate. (2R)-3-Sulfolactate + NAD+ <=> 3-Sulfopyruvate + NADH + H+ (R07136, EC 1.1.1.37). Catalysed by malate dehydrogenase: HPC72_03250.
- 3-Oxopropanoate <=> Acetyl-CoA. 3-Oxopropanoate + CoA + NAD+ <=> Acetyl-CoA + CO2 + NADH + H+ (R00705, EC 1.2.1.18, 1.2.1.27). Catalysed by malonate-semialdehyde dehydrogenase (acetylating) / methylmalonate-semialdehyde dehydrogenase: HPC72_02755.
- 3-Oxopropanoate <=> Acetyl-CoA. 3-Oxopropanoate + CoA + NADP+ <=> Acetyl-CoA + CO2 + NADPH + H+ (R00706, EC 1.2.1.18). Catalysed by malonate-semialdehyde dehydrogenase (acetylating) / methylmalonate-semialdehyde dehydrogenase: HPC72_02755.
- O-Phospho-L-homoserine <=> L-Threonine. O-Phospho-L-homoserine + H2O <=> L-Threonine + Orthophosphate (R01466, EC 4.2.3.1). Catalysed by threonine synthase: HPC72_09960.
- L-Serine <=> Pyruvate. L-Serine <=> Pyruvate + Ammonia (R00220, EC 4.3.1.19). Catalysed by threonine dehydratase: ilvA.
- L-Glutamate + L-Cysteine <=> gamma-L-Glutamyl-L-cysteine. ATP + L-Glutamate + L-Cysteine <=> ADP + Orthophosphate + gamma-L-Glutamyl-L-cysteine (R00894, EC 6.3.2.2). Catalysed by glutamate---cysteine ligase / carboxylate-amine ligase: HPC72_04435.
- Decaprenol phosphate + UDP-N-acetyl-D-glucosamine <=> GlcNAc-pyrophosphoryldecaprenol. UDP-N-acetyl-D-glucosamine + Decaprenol phosphate <=> UMP + GlcNAc-pyrophosphoryldecaprenol (R12075, EC 2.7.8.35). Catalysed by UDP-GlcNAc:undecaprenyl-phosphate/decaprenyl-phosphate GlcNAc-1-phosphate transferase: HPC72_02855, HPC72_07105.
- GlcNAc-pyrophosphoryldecaprenol + dTDP-L-rhamnose <=> Rhamnosyl-N-acetyl-glucosaminyl-decaprenyl diphosphate. dTDP-L-rhamnose + GlcNAc-pyrophosphoryldecaprenol <=> dTDP + Rhamnosyl-N-acetyl-glucosaminyl-decaprenyl diphosphate (R12077, EC 2.4.1.289). Catalysed by N-acetylglucosaminyl-diphospho-decaprenol L-rhamnosyltransferase: HPC72_01875, HPC72_08875.
- S-Adenosyl-L-methionine <=> S-Adenosyl-L-homocysteine. S-Adenosyl-L-methionine + DNA cytosine <=> S-Adenosyl-L-homocysteine + 5-Methylcytosine in DNA (R04858, EC 2.1.1.37). Catalysed by DNA (cytosine-5)-methyltransferase 1: dcm (HPC72_09710).
- 1D-myo-Inositol 3-phosphate <=> myo-Inositol. 1D-myo-Inositol 3-phosphate + H2O <=> myo-Inositol + Orthophosphate (R01187, EC 3.1.3.25). Catalysed by myo-inositol-1(or 4)-monophosphatase: HPC72_06080.
- L-Arginine <=> Guanidinoacetate. L-Arginine + Glycine <=> L-Ornithine + Guanidinoacetate (R00565, EC 2.1.4.1). Catalysed by glycine amidinotransferase: HPC72_00875.
- 1-Acyl-sn-glycerol 3-phosphate <=> Phosphatidate. Phosphatidate + CoA <=> 1-Acyl-sn-glycerol 3-phosphate + Acyl-CoA (R02241, EC 2.3.1.51). Catalysed by 1-acyl-sn-glycerol-3-phosphate acyltransferase: HPC72_04560, HPC72_06010.
- (S)-1-Pyrroline-5-carboxylate <=> L-Proline. L-Proline + NAD+ <=> (S)-1-Pyrroline-5-carboxylate + NADH + H+ (R01248, EC 1.5.1.2). Catalysed by pyrroline-5-carboxylate reductase: proC.
- Phosphatidate <=> CDP-diacylglycerol. CTP + Phosphatidate <=> Diphosphate + CDP-diacylglycerol (R01799, EC 2.7.7.41). Catalysed by phosphatidate cytidylyltransferase: HPC72_03850, HPC72_06015.
- L-Arogenate <=> L-Phenylalanine. L-Arogenate <=> L-Phenylalanine + H2O + CO2 (R00691, EC 4.2.1.51). Catalysed by prephenate dehydratase: pheA.
- Betaine aldehyde <=> Betaine. Betaine aldehyde + NAD+ + H2O <=> Betaine + NADH + 2 H+ (R02565, EC 1.2.1.8). Catalysed by betaine-aldehyde dehydrogenase: HPC72_08305.
- Betaine aldehyde <=> Betaine. Betaine aldehyde + NADP+ + H2O <=> Betaine + NADPH + 2 H+ (R02566, EC 1.2.1.8). Catalysed by betaine-aldehyde dehydrogenase: HPC72_08305.
- Hexadecanoic acid <=> Palmitoyl-CoA. ATP + Hexadecanoic acid + CoA <=> AMP + Palmitoyl-CoA + Diphosphate (R01280, EC 6.2.1.3). Catalysed by long-chain-fatty-acid---CoA ligase: HPC72_04015, HPC72_07405, HPC72_07410.
- Ubiquinone + NADH + H+ => Ubiquinol + NAD+. Ubiquinone + NADH + H+ + 4 H+ <=> Ubiquinol + NAD+ + 4 H+ (R11945, EC 7.1.1.2). Catalysed by NADH-quinone oxidoreductase subunit A: ndhC (HPC72_01625); NADH-quinone oxidoreductase subunit B: HPC72_01630; NADH-quinone oxidoreductase subunit C: HPC72_01635; NADH-quinone oxidoreductase subunit D: HPC72_01640; NADH-quinone oxidoreductase subunit E: nuoE (HPC72_01645); NADH-quinone oxidoreductase subunit F: nuoF (HPC72_01650); NADH-quinone oxidoreductase subunit G: HPC72_01655; NADH-quinone oxidoreductase subunit H: nuoH (HPC72_01660); NADH-quinone oxidoreductase subunit I: nuoI (HPC72_01665); NADH-quinone oxidoreductase subunit J: HPC72_01670; NADH-quinone oxidoreductase subunit K: nuoK (HPC72_01675); NADH-quinone oxidoreductase subunit L: nuoL (HPC72_01680); NADH-quinone oxidoreductase subunit M: HPC72_01685; NADH-quinone oxidoreductase subunit N: nuoN (HPC72_01690).
- D-Ribose 5-phosphate <=> 5-Phospho-alpha-D-ribose 1-diphosphate. ATP + D-Ribose 5-phosphate <=> AMP + 5-Phospho-alpha-D-ribose 1-diphosphate (R01049, EC 2.7.6.1). Catalysed by ribose-phosphate pyrophosphokinase: HPC72_08840.
- D-Ribose 5-phosphate + D-Glyceraldehyde 3-phosphate + L-Glutamine <=> Pyridoxal phosphate. D-Ribose 5-phosphate + D-Glyceraldehyde 3-phosphate + L-Glutamine <=> Pyridoxal phosphate + L-Glutamate + 3 H2O + Orthophosphate (R10089, EC 4.3.3.6). Catalysed by pyridoxal 5'-phosphate synthase pdxS subunit: pdxS (HPC72_04960); pyridoxal 5'-phosphate synthase pdxT subunit: pdxT (HPC72_04965).
- 2-Oxoadipate <=> Glutaryl-CoA. 2-Oxoadipate + CoA + NAD+ <=> Glutaryl-CoA + CO2 + NADH + H+ (R01933, EC 1.2.1.-). Catalysed by dihydrolipoyl dehydrogenase: lpdA.
- Malonyl-[acyl-carrier protein] + Hexadecanoyl-[acp] <=> 3-Oxostearoyl-[acp]. Hexadecanoyl-[acp] + Malonyl-[acyl-carrier protein] <=> 3-Oxostearoyl-[acp] + Acyl-carrier protein + CO2 (R07762, EC 2.3.1.179, 2.3.1.-). Catalysed by 3-oxoacyl-[acyl-carrier-protein] synthase II: HPC72_05905; fatty acid synthase, bacteria type: HPC72_05310.
- 3-Oxostearoyl-[acp] <=> (3R)-3-Hydroxyoctadecanoyl-[acyl-carrier protein]. 3-Oxostearoyl-[acp] + NADPH + H+ <=> (3R)-3-Hydroxyoctadecanoyl-[acyl-carrier protein] + NADP+ (R07763, EC 1.1.1.100, 2.3.1.-). Catalysed by 3-oxoacyl-[acyl-carrier protein] reductase: HPC72_00720; fatty acid synthase, bacteria type: HPC72_05310.
- (3R)-3-Hydroxyoctadecanoyl-[acyl-carrier protein] <=> (2E)-Octadecenoyl-[acp]. (3R)-3-Hydroxyoctadecanoyl-[acyl-carrier protein] <=> (2E)-Octadecenoyl-[acp] + H2O (R07764, EC 2.3.1.-). Catalysed by fatty acid synthase, bacteria type: HPC72_05310.
- (2E)-Octadecenoyl-[acp] <=> Octadecanoyl-[acyl-carrier protein]. (2E)-Octadecenoyl-[acp] + NADH + H+ <=> Octadecanoyl-[acyl-carrier protein] + NAD+ (R07765, EC 2.3.1.-). Catalysed by fatty acid synthase, bacteria type: HPC72_05310.
- CoA <=> Acyl-carrier protein. CoA + Apo-[acyl-carrier protein] <=> Adenosine 3',5'-bisphosphate + Acyl-carrier protein (R01625, EC 2.7.8.7). Catalysed by holo-[acyl-carrier protein] synthase: HPC72_05300.
- Hexadecanoyl-[acp] <=> Palmitoyl-CoA. Hexadecanoyl-[acp] + CoA <=> Palmitoyl-CoA + Acyl-carrier protein (R10700, EC 2.3.1.-). Catalysed by fatty acid synthase, bacteria type: HPC72_05310.
- 3-Oxopropanoate <=> beta-Alanine. beta-Alanine + 2-Oxoglutarate <=> 3-Oxopropanoate + L-Glutamate (R00908, EC 2.6.1.19). Catalysed by 4-aminobutyrate aminotransferase / (S)-3-amino-2-methylpropionate transaminase / 5-aminovalerate transaminase: gabT.
- Propanoyl-CoA <=> Propanoyl phosphate. Propanoyl-CoA + Orthophosphate <=> Propanoyl phosphate + CoA (R00921, EC 2.3.1.8). Catalysed by phosphate acetyltransferase: pta.
- Fumarate <=> L-Aspartate. L-Aspartate <=> Fumarate + Ammonia (R00490, EC 4.3.1.1). Catalysed by aspartate ammonia-lyase: aspA (HPC72_05890).
- L-Glutamate <=> L-Glutamine. L-Glutamine + H2O <=> L-Glutamate + Ammonia (R00256, EC 3.5.1.2, 6.3.5.5). Catalysed by carbamoyl-phosphate synthase large subunit: carB; carbamoyl-phosphate synthase small subunit: carA; phosphoribosylformylglycinamidine synthase subunit PurQ / glutaminase: purQ.
- L-Glutamate <=> D-Glutamate (R00260, EC 5.1.1.3). Catalysed by glutamate racemase: HPC72_06930.
- L-Glutamate <=> (S)-1-Pyrroline-5-carboxylate. (S)-1-Pyrroline-5-carboxylate + NAD+ + 2 H2O <=> L-Glutamate + NADH + H+ (R00707, EC 1.2.1.88). Catalysed by RHH-type transcriptional regulator, proline utilization regulon repressor / proline dehydrogenase / delta 1-pyrroline-5-carboxylate dehydrogenase: HPC72_04415.
- 2-Oxoglutarate <=> L-Glutamate. L-Glutamate + NAD+ + H2O <=> 2-Oxoglutarate + Ammonia + NADH + H+ (R00243, EC 1.4.1.3). Catalysed by glutamate dehydrogenase (NAD(P)+): HPC72_08320.
- Glyoxylate <=> 2-Hydroxy-3-oxopropanoate. 2 Glyoxylate <=> 2-Hydroxy-3-oxopropanoate + CO2 (R00013, EC 4.1.1.47). Catalysed by tartronate-semialdehyde synthase: gcl (HPC72_09855).
- (4R)-4-Hydroxy-2-oxoglutarate <=> L-erythro-4-Hydroxyglutamate. L-erythro-4-Hydroxyglutamate + 2-Oxoglutarate <=> (4R)-4-Hydroxy-2-oxoglutarate + L-Glutamate (R05052, EC 2.6.1.1). Catalysed by aspartate aminotransferase: HPC72_08035.
- L-erythro-4-Hydroxyglutamate <=> L-1-Pyrroline-3-hydroxy-5-carboxylate. L-1-Pyrroline-3-hydroxy-5-carboxylate + NAD+ + 2 H2O <=> L-erythro-4-Hydroxyglutamate + NADH + H+ (R04444, EC 1.2.1.88). Catalysed by RHH-type transcriptional regulator, proline utilization regulon repressor / proline dehydrogenase / delta 1-pyrroline-5-carboxylate dehydrogenase: HPC72_04415.
- L-erythro-4-Hydroxyglutamate <=> L-1-Pyrroline-3-hydroxy-5-carboxylate. L-1-Pyrroline-3-hydroxy-5-carboxylate + NADP+ + 2 H2O <=> L-erythro-4-Hydroxyglutamate + NADPH + H+ (R04445, EC 1.2.1.88). Catalysed by RHH-type transcriptional regulator, proline utilization regulon repressor / proline dehydrogenase / delta 1-pyrroline-5-carboxylate dehydrogenase: HPC72_04415.
- L-erythro-4-Hydroxyglutamate <=> L-4-Hydroxyglutamate semialdehyde. L-erythro-4-Hydroxyglutamate + NADH + H+ <=> L-4-Hydroxyglutamate semialdehyde + NAD+ + H2O (R05051, EC 1.2.1.88). Catalysed by RHH-type transcriptional regulator, proline utilization regulon repressor / proline dehydrogenase / delta 1-pyrroline-5-carboxylate dehydrogenase: HPC72_04415.
- Hydroxypyruvate <=> 2-Hydroxy-3-oxopropanoate (R01394, EC 5.3.1.22). Catalysed by hydroxypyruvate isomerase: HPC72_03625.
- Ammonia <=> Carbamoyl phosphate. ATP + Ammonia + HCO3- <=> ADP + Carbamoyl phosphate + H2O (R00150, EC 2.7.2.2). Catalysed by carbamate kinase: HPC72_00880, arcC (HPC72_09895).
- Pyruvate <=> (S)-Lactate. (S)-Lactate + 2 Ferricytochrome c <=> Pyruvate + 2 Ferrocytochrome c + 2 H+ (R00196, EC 1.1.2.3). Catalysed by L-lactate dehydrogenase (cytochrome): HPC72_08280.
- Acetyl phosphate <=> Acetate. Acetyl phosphate + H2O <=> Acetate + Orthophosphate (R00317, EC 3.6.1.7). Catalysed by acylphosphatase: HPC72_03005.
- Pyruvate <=> Acetyl-CoA. Pyruvate + CoA + NAD+ <=> Acetyl-CoA + CO2 + NADH + H+ (R00209, EC 1.2.1.104). Catalysed by pyruvate dehydrogenase E1 component: aceE (HPC72_05885); dihydrolipoyl dehydrogenase: lpdA; pyruvate dehydrogenase E2 component (dihydrolipoyllysine-residue acetyltransferase): sucB (HPC72_05750).
- Pyruvate <=> Acetyl-CoA. Acetyl-CoA + Formate <=> CoA + Pyruvate (R00212, EC 2.3.1.54). Catalysed by formate C-acetyltransferase: HPC72_05715.
- Pyruvate <=> (S)-Lactate. (S)-Lactate + NAD+ <=> Pyruvate + NADH + H+ (R00703, EC 1.1.1.27). Catalysed by L-lactate dehydrogenase: HPC72_06615.
- Pyruvate <=> L-Cysteine. L-Cysteine + H2O <=> Hydrogen sulfide + Pyruvate + Ammonia (R00782, EC 4.4.1.13). Catalysed by cysteine-S-conjugate beta-lyase: HPC72_06825.
- L-Cystine <=> Thiocysteine. L-Cystine + H2O <=> Pyruvate + Ammonia + Thiocysteine (R02408, EC 4.4.1.13). Catalysed by cysteine-S-conjugate beta-lyase: HPC72_06825.
- L-Cysteate <=> 3-Sulfopyruvate. L-Cysteate + 2-Oxoglutarate <=> 3-Sulfopyruvate + L-Glutamate (R02433, EC 2.6.1.1). Catalysed by aspartate aminotransferase: HPC72_08035.
- D-Alanine <=> D-Alanyl-D-alanine. ATP + 2 D-Alanine <=> ADP + Orthophosphate + D-Alanyl-D-alanine (R01150, EC 6.3.2.4). Catalysed by D-alanine-D-alanine ligase: HPC72_06550, HPC72_09970.
- 3-Sulfinylpyruvate <=> 3-Sulfino-L-alanine. 3-Sulfino-L-alanine + 2-Oxoglutarate <=> 3-Sulfinylpyruvate + L-Glutamate (R02619, EC 2.6.1.1). Catalysed by aspartate aminotransferase: HPC72_08035.
- L-Cysteine + [Enzyme]-cysteine <=> [Enzyme]-S-sulfanylcysteine. [Enzyme]-cysteine + L-Cysteine <=> [Enzyme]-S-sulfanylcysteine + L-Alanine (R07460, EC 2.8.1.7). Catalysed by cysteine desulfurase: HPC72_03385.
- Mercaptopyruvate <=> L-Cysteine. L-Cysteine + 2-Oxoglutarate <=> Mercaptopyruvate + Glutamate (R00896, EC 2.6.1.1). Catalysed by aspartate aminotransferase: HPC72_08035.
- Phosphoenolpyruvate <=> Pyruvate. Nucleoside triphosphate + Pyruvate <=> NDP + Phosphoenolpyruvate (R02320, EC 2.7.1.40). Catalysed by pyruvate kinase: pyk.
- 2-Oxoglutarate <=> Succinyl-CoA. 2-Oxoglutarate + CoA + NAD+ <=> Succinyl-CoA + CO2 + NADH + H+ (R08549, EC 1.2.1.105). Catalysed by dihydrolipoyl dehydrogenase: lpdA; multifunctional 2-oxoglutarate metabolism enzyme: HPC72_07940.
- D-Glutamate <=> D-Glutamine. D-Glutamine + H2O <=> D-Glutamate + Ammonia (R01579, EC 3.5.1.2). Catalysed by phosphoribosylformylglycinamidine synthase subunit PurQ / glutaminase: purQ.
- (S)-Methylmalonate semialdehyde <=> Propanoyl-CoA. (S)-Methylmalonate semialdehyde + CoA + NAD+ <=> Propanoyl-CoA + CO2 + NADH + H+ (R00935, EC 1.2.1.27). Catalysed by malonate-semialdehyde dehydrogenase (acetylating) / methylmalonate-semialdehyde dehydrogenase: HPC72_02755.
- (S)-Methylmalonate semialdehyde <=> L-3-Aminoisobutanoate. L-3-Aminoisobutanoate + 2-Oxoglutarate <=> (S)-Methylmalonate semialdehyde + L-Glutamate (R04188, EC 2.6.1.22). Catalysed by 4-aminobutyrate aminotransferase / (S)-3-amino-2-methylpropionate transaminase / 5-aminovalerate transaminase: gabT.
- Itaconate <=> Itaconyl-CoA. ATP + Itaconate + CoA <=> ADP + Orthophosphate + Itaconyl-CoA (R02404, EC 6.2.1.5). Catalysed by succinyl-CoA synthetase alpha subunit: sucD.
- 2-Deoxy-5-keto-D-gluconic acid 6-phosphate <=> 2-Deoxy-5-keto-D-gluconic acid. 2-Deoxy-5-keto-D-gluconic acid + ATP <=> 2-Deoxy-5-keto-D-gluconic acid 6-phosphate + ADP (R05661, EC 2.7.1.92). Catalysed by 5-dehydro-2-deoxygluconokinase: iolC (HPC72_02730).
- D-Fructose 6-phosphate <=> D-Fructose 1,6-bisphosphate. Diphosphate + D-Fructose 6-phosphate <=> Orthophosphate + D-Fructose 1,6-bisphosphate (R00764, EC 2.7.1.90). Catalysed by diphosphate-dependent phosphofructokinase: HPC72_04570.
- D-Ribulose 5-phosphate <=> D-Ribulose. ATP + D-Ribulose <=> ADP + D-Ribulose 5-phosphate (R01526, EC 2.7.1.16). Catalysed by L-ribulokinase: HPC72_08180.
- GTP <=> Guanosine 3'-diphosphate 5'-triphosphate. ATP + GTP <=> AMP + Guanosine 3'-diphosphate 5'-triphosphate (R00429, EC 2.7.6.5). Catalysed by GTP diphosphokinase / guanosine-3',5'-bis(diphosphate) 3'-diphosphatase: HPC72_05575.
- Guanosine 3'-diphosphate 5'-triphosphate <=> Guanosine 3',5'-bis(diphosphate). Guanosine 3'-diphosphate 5'-triphosphate + H2O <=> Guanosine 3',5'-bis(diphosphate) + Orthophosphate (R03409, EC 3.6.1.11, 3.6.1.40). Catalysed by exopolyphosphatase / guanosine-5'-triphosphate,3'-diphosphate pyrophosphatase: HPC72_08795.
- Guanosine 3',5'-bis(diphosphate) <=> GDP. Guanosine 3',5'-bis(diphosphate) + H2O <=> GDP + Diphosphate (R00336, EC 3.1.7.2). Catalysed by GTP diphosphokinase / guanosine-3',5'-bis(diphosphate) 3'-diphosphatase: HPC72_05575.
- GDP <=> GTP. GTP + Pyruvate <=> GDP + Phosphoenolpyruvate (R00430, EC 2.7.1.40). Catalysed by pyruvate kinase: pyk.
- GTP <=> 3',5'-Cyclic GMP. GTP <=> 3',5'-Cyclic GMP + Diphosphate (R00434, EC 4.6.1.1). Catalysed by adenylate cyclase: HPC72_01785.
- Guanine <=> GMP. GMP + Diphosphate <=> Guanine + 5-Phospho-alpha-D-ribose 1-diphosphate (R01229, EC 2.4.2.8). Catalysed by hypoxanthine phosphoribosyltransferase: hpt (HPC72_08430).
- Xanthine <=> Xanthosine 5'-phosphate. Xanthosine 5'-phosphate + Diphosphate <=> Xanthine + 5-Phospho-alpha-D-ribose 1-diphosphate (R02142, EC 2.4.2.8). Catalysed by hypoxanthine phosphoribosyltransferase: hpt.
- Xanthosine <=> Xanthine. Xanthosine + Orthophosphate <=> Xanthine + alpha-D-Ribose 1-phosphate (R02297, EC 2.4.2.1). Catalysed by purine-nucleoside phosphorylase: HPC72_09470.
- dGTP <=> dGMP. dGTP + H2O <=> dGMP + Diphosphate (R01855, EC 3.6.1.-). Catalysed by XTP/dITP diphosphohydrolase: rdgB (HPC72_06915).
- dGTP <=> Deoxyguanosine. dGTP + H2O <=> Deoxyguanosine + Triphosphate (R01856, EC 3.1.5.1). Catalysed by dGTPase: HPC72_05965.
- Deoxyguanosine <=> Guanine. Deoxyguanosine + Orthophosphate <=> Guanine + 2-Deoxy-D-ribose 1-phosphate (R01969, EC 2.4.2.1). Catalysed by purine-nucleoside phosphorylase: HPC72_09470.
- GTP <=> dGTP. GTP + Formate <=> dGTP + CO2 + H2O (R11633, EC 1.1.98.6). Catalysed by ribonucleoside-triphosphate reductase (formate): HPC72_00465.
- Dihydrofolate <=> Folate. Dihydrofolate + NAD+ <=> Folate + NADH + H+ (R02235, EC 1.5.1.3). Catalysed by dihydrofolate reductase: HPC72_03640.
- Folate <=> Tetrahydrofolate. Tetrahydrofolate + 2 NAD+ <=> Folate + 2 NADH + 2 H+ (R00937, EC 1.5.1.3). Catalysed by dihydrofolate reductase: HPC72_03640.
- Tetrahydrofolate <=> 10-Formyltetrahydrofolate. 10-Formyltetrahydrofolate + H2O <=> Formate + Tetrahydrofolate (R00944, EC 3.5.1.10). Catalysed by formyltetrahydrofolate deformylase: purU (HPC72_02945).
- Folinic acid <=> 5,10-Methenyltetrahydrofolate. ATP + Folinic acid + H+ <=> ADP + Orthophosphate + 5,10-Methenyltetrahydrofolate (R02301, EC 6.3.3.2). Catalysed by 5-formyltetrahydrofolate cyclo-ligase: HPC72_09055.
- Tetrahydrofolate <=> 10-Formyltetrahydrofolate. L-Methionyl-tRNA + 10-Formyltetrahydrofolate <=> Tetrahydrofolate + N-Formylmethionyl-tRNA (R03940, EC 2.1.2.9). Catalysed by methionyl-tRNA formyltransferase: HPC72_05345.
- Tetrahydrofolate <=> 5,10-Methenyltetrahydrofolate. 5'-Phosphoribosylglycinamide + 5,10-Methenyltetrahydrofolate + H2O <=> 5'-Phosphoribosyl-N-formylglycinamide + Tetrahydrofolate (R04326, EC 2.1.2.2). Catalysed by phosphoribosylglycinamide formyltransferase 1: HPC72_07680.
- Folate <=> Tetrahydrofolate. Tetrahydrofolate + 2 NADP+ <=> Folate + 2 NADPH + 2 H+ (R00940, EC 1.5.1.3). Catalysed by dihydrofolate reductase: HPC72_03640.
- Dihydrofolate <=> Folate. Dihydrofolate + NADP+ <=> Folate + NADPH + H+ (R02236, EC 1.5.1.3). Catalysed by dihydrofolate reductase: HPC72_03640.
- L-Methionine <=> Methanethiol. O-Acetyl-L-homoserine + Methanethiol <=> L-Methionine + Acetate (R00651, EC 2.5.1.49). Catalysed by O-acetylhomoserine (thiol)-lyase: HPC72_08455.
- Thiosulfate <=> Sulfite. Thiosulfate + Cyanide ion <=> Sulfite + Thiocyanate (R01931, EC 2.8.1.1). Catalysed by thiosulfate sulfurtransferase: HPC72_05380.
- Adenylyl sulfate <=> P1,P4-Bis(5'-adenosyl)tetraphosphate. Adenylyl sulfate + ATP <=> Sulfate + P1,P4-Bis(5'-adenosyl)tetraphosphate (R01618, EC 2.7.7.53). Catalysed by ATP adenylyltransferase: HPC72_05650.
- Adenosine <=> Adenine. Adenosine + Orthophosphate <=> Adenine + alpha-D-Ribose 1-phosphate (R01561, EC 2.4.2.1). Catalysed by purine-nucleoside phosphorylase: HPC72_09470; purine-nucleoside/S-methyl-5'-thioadenosine phosphorylase / adenosine deaminase: HPC72_04110.
- AMP <=> Adenine. AMP + Diphosphate <=> Adenine + 5-Phospho-alpha-D-ribose 1-diphosphate (R00190, EC 2.4.2.7). Catalysed by adenine phosphoribosyltransferase: HPC72_05580.
- P1,P4-Bis(5'-adenosyl)tetraphosphate <=> ADP. ADP + ATP <=> Orthophosphate + P1,P4-Bis(5'-adenosyl)tetraphosphate (R00126, EC 2.7.7.53). Catalysed by ATP adenylyltransferase: HPC72_05650.
- ATP <=> 3',5'-Cyclic AMP. ATP <=> 3',5'-Cyclic AMP + Diphosphate (R00089, EC 4.6.1.1). Catalysed by adenylate cyclase: HPC72_01785.
- dATP <=> dADP. dATP + Pyruvate <=> dADP + Phosphoenolpyruvate (R01138, EC 2.7.1.40). Catalysed by pyruvate kinase: pyk.
- dADP <=> dAMP. ATP + dAMP <=> ADP + dADP (R01547, EC 2.7.4.3). Catalysed by adenylate kinase: HPC72_02475.
- Deoxyadenosine <=> Deoxyinosine. Deoxyadenosine + H2O <=> Deoxyinosine + Ammonia (R02556, EC 3.5.4.4). Catalysed by adenosine deaminase: HPC72_08045.
- Deoxyadenosine <=> Adenine. Deoxyadenosine + Orthophosphate <=> Adenine + 2-Deoxy-D-ribose 1-phosphate (R02557, EC 2.4.2.1). Catalysed by purine-nucleoside phosphorylase: HPC72_09470.
- ATP <=> dATP. ATP + Formate <=> dATP + CO2 + H2O (R11634, EC 1.1.98.6). Catalysed by ribonucleoside-triphosphate reductase (formate): HPC72_00465.
- Methanesulfonic acid <=> Sulfite. Methanesulfonic acid + Reduced FMN + Oxygen <=> FMN + Sulfite + H2O + Formaldehyde (R10206, EC 1.14.14.34, 1.14.14.5). Catalysed by FMN reductase: HPC72_07865.
- 1-(5'-Phosphoribosyl)-5-amino-4-imidazolecarboxamide <=> 5-Amino-4-imidazolecarboxyamide. 1-(5'-Phosphoribosyl)-5-amino-4-imidazolecarboxamide + Diphosphate <=> 5-Amino-4-imidazolecarboxyamide + 5-Phospho-alpha-D-ribose 1-diphosphate (R04378, EC 2.4.2.7). Catalysed by adenine phosphoribosyltransferase: HPC72_05580.
- Inosine <=> Hypoxanthine. Inosine + H2O <=> Hypoxanthine + D-Ribose (R01770, EC 3.2.2.2). Catalysed by inosine/uridine nucleosidase: HPC72_09555.
- Hypoxanthine <=> Deoxyinosine. Deoxyinosine + Orthophosphate <=> Hypoxanthine + 2-Deoxy-D-ribose 1-phosphate (R02748, EC 2.4.2.1). Catalysed by purine-nucleoside phosphorylase: HPC72_09470.
- IMP <=> Hypoxanthine. IMP + Diphosphate <=> Hypoxanthine + 5-Phospho-alpha-D-ribose 1-diphosphate (R01132, EC 2.4.2.8). Catalysed by hypoxanthine phosphoribosyltransferase: hpt.
- IMP <=> GMP. IMP + Ammonia + NADP+ <=> GMP + NADPH + H+ (R01134, EC 1.7.1.7). Catalysed by GMP reductase: HPC72_00320.
- Dimethylallyl diphosphate <=> tRNA containing 6-isopentenyladenosine. Dimethylallyl diphosphate + tRNA adenine <=> Diphosphate + tRNA containing 6-isopentenyladenosine (R01122, EC 2.5.1.75). Catalysed by tRNA dimethylallyltransferase: miaA (HPC72_06655).
- 2-Oxobutanoate <=> Propanoyl-CoA. 2-Oxobutanoate + CoA <=> Propanoyl-CoA + Formate (R06987, EC 2.3.1.54). Catalysed by formate C-acetyltransferase: HPC72_05715.
- alpha-D-Glucose <=> D-Fructose (R00878, EC 5.3.1.5). Catalysed by xylose isomerase: HPC72_09225.
- D-Fructose <=> D-Fructose 6-phosphate. ATP + D-Fructose <=> ADP + D-Fructose 6-phosphate (R00760, EC 2.7.1.4). Catalysed by fructokinase: HPC72_08690.
- D-Fructose 1-phosphate <=> Glycerone phosphate. D-Fructose 1-phosphate <=> Glycerone phosphate + D-Glyceraldehyde (R02568, EC 4.1.2.13). Catalysed by fructose-bisphosphate aldolase, class I: HPC72_00235; fructose-bisphosphate aldolase, class II: fbaA.
- D-Fructose 1-phosphate <=> D-Fructose 1,6-bisphosphate. ATP + D-Fructose 1-phosphate <=> ADP + D-Fructose 1,6-bisphosphate (R13203, EC 2.7.1.56). Catalysed by 1-phosphofructokinase: HPC72_01290.
- D-Mannose <=> D-Mannose 6-phosphate. Protein N(pi)-phospho-L-histidine + D-Mannose <=> Protein histidine + D-Mannose 6-phosphate (R02630, EC 2.7.1.191). Catalysed by mannose PTS system EIIA component: HPC72_09340, HPC72_09345; mannose PTS system EIIC component: HPC72_09335; mannose PTS system EIID component: HPC72_09330.
- D-Fructose <=> D-Fructose 1-phosphate. Protein N(pi)-phospho-L-histidine + D-Fructose <=> Protein histidine + D-Fructose 1-phosphate (R03232, EC 2.7.1.202). Catalysed by fructose PTS system EIIBC or EIIC component: HPC72_01295.
- alpha-D-Glucose <=> beta-D-Glucose (R01602, EC 5.1.3.3). Catalysed by aldose 1-epimerase: HPC72_08075.
- beta-D-Glucose <=> beta-D-Glucose 6-phosphate. ATP + beta-D-Glucose <=> ADP + beta-D-Glucose 6-phosphate (R01600, EC 2.7.1.2). Catalysed by glucokinase: HPC72_06985, HPC72_09770.
- beta-D-Glucose <=> beta-D-Glucose 6-phosphate. Polyphosphate + beta-D-Glucose <=> Polyphosphate + beta-D-Glucose 6-phosphate (R02187, EC 2.7.1.63). Catalysed by polyphosphate glucokinase: HPC72_02520.
- alpha-D-Glucose <=> Dextrin. Dextrin + H2O <=> D-Glucose + Dextrin (R01791, EC 3.2.1.10). Catalysed by oligo-1,6-glucosidase: HPC72_07715.
- alpha-D-Glucose 6-phosphate <=> alpha-D-Glucose. Protein N(pi)-phospho-L-histidine + D-Glucose <=> Protein histidine + alpha-D-Glucose 6-phosphate (R02738, EC 2.7.1.199). Catalysed by sugar PTS system EIIA component: HPC72_07650.
- CTP <=> CMP. CTP + H2O <=> CMP + Diphosphate (R00515, EC 3.6.1.-). Catalysed by nucleoside triphosphate pyrophosphatase: maf (HPC72_01775).
- Uridine <=> Uracil. Uridine + H2O <=> Uracil + D-Ribose (R01080, EC 3.2.2.3). Catalysed by inosine/uridine nucleosidase: HPC72_09555.
- dCTP <=> dUTP. dCTP + H2O <=> dUTP + Ammonia (R02325, EC 3.5.4.13). Catalysed by dCTP deaminase: HPC72_01120.
- dUDP <=> dUMP. ATP + dUMP <=> ADP + dUDP (R02098, EC 2.7.4.9). Catalysed by dTMP kinase: tmk.
- dUTP <=> UTP. UTP + Formate <=> dUTP + CO2 + H2O (R11635, EC 1.1.98.6). Catalysed by ribonucleoside-triphosphate reductase (formate): HPC72_00465.
- CTP <=> dCTP. CTP + Formate <=> dCTP + CO2 + H2O (R11636, EC 1.1.98.6). Catalysed by ribonucleoside-triphosphate reductase (formate): HPC72_00465.
- L-Serine <=> 5,10-Methylenetetrahydromethanopterin. L-Serine + 5,6,7,8-Tetrahydromethanopterin <=> 5,10-Methylenetetrahydromethanopterin + Glycine + H2O (R09099, EC 2.1.2.1). Catalysed by glycine hydroxymethyltransferase: HPC72_02995.
- Chitobiose <=> N-Acetyl-D-glucosamine. Chitobiose + H2O <=> 2 N-Acetyl-D-glucosamine (R00022, EC 3.2.1.52). Catalysed by beta-N-acetylhexosaminidase: HPC72_01365.
- Uroporphyrinogen I <=> Coproporphyrinogen I. Uroporphyrinogen I <=> Coproporphyrinogen I + 4 CO2 (R04972, EC 4.1.1.37). Catalysed by uroporphyrinogen decarboxylase: HPC72_00535.
- Hydroxyproline <=> L-1-Pyrroline-3-hydroxy-5-carboxylate. Hydroxyproline + NAD+ <=> L-1-Pyrroline-3-hydroxy-5-carboxylate + NADH + H+ (R03291, EC 1.5.1.2). Catalysed by pyrroline-5-carboxylate reductase: proC.
- Hydroxyproline <=> L-1-Pyrroline-3-hydroxy-5-carboxylate. Hydroxyproline + NADP+ <=> L-1-Pyrroline-3-hydroxy-5-carboxylate + NADPH + H+ (R03293, EC 1.5.1.2). Catalysed by pyrroline-5-carboxylate reductase: proC.
- alpha-D-Ribose 1-phosphate <=> D-Ribose 5-phosphate (R01057, EC 5.4.2.2). Catalysed by phosphoglucomutase: HPC72_00190.
- UMP <=> UTP. UTP + H2O <=> UMP + Diphosphate (R00662, EC 3.6.1.-). Catalysed by nucleoside triphosphate pyrophosphatase: maf.
- UMP <=> Uracil. UMP + Diphosphate <=> Uracil + 5-Phospho-alpha-D-ribose 1-diphosphate (R00966, EC 2.4.2.9). Catalysed by uracil phosphoribosyltransferase: upp (HPC72_09510); pyrimidine operon attenuation protein / uracil phosphoribosyltransferase: pyrR (HPC72_05420).
- Thiamin diphosphate <=> Thiamin monophosphate. Thiamin diphosphate + H2O <=> Thiamin monophosphate + Orthophosphate (R00615, EC 3.6.1.-). Catalysed by ribosome biogenesis GTPase / thiamine phosphate phosphatase: rsgA.
- Thiamin diphosphate <=> Thiamin triphosphate. Thiamin diphosphate + ADP <=> Thiamin triphosphate + AMP (R11319, EC 2.7.4.3). Catalysed by adenylate kinase: HPC72_02475.
- Inositol 1-phosphate <=> myo-Inositol. Inositol 1-phosphate + H2O <=> myo-Inositol + Orthophosphate (R01185, EC 3.1.3.25). Catalysed by myo-inositol-1(or 4)-monophosphatase: HPC72_06080.
- myo-Inositol <=> 2,4,6/3,5-Pentahydroxycyclohexanone. myo-Inositol + NAD+ <=> 2,4,6/3,5-Pentahydroxycyclohexanone + NADH + H+ (R01183, EC 1.1.1.18). Catalysed by myo-inositol 2-dehydrogenase / D-chiro-inositol 1-dehydrogenase: iolG (HPC72_02715), HPC72_02765, HPC72_03620.
- 2,4,6/3,5-Pentahydroxycyclohexanone <=> 3D-3,5/4-Trihydroxycyclohexane-1,2-dione. 2,4,6/3,5-Pentahydroxycyclohexanone <=> 3D-3,5/4-Trihydroxycyclohexane-1,2-dione + H2O (R02782, EC 4.2.1.44). Catalysed by inosose dehydratase: iolE (HPC72_02690), HPC72_02760.
- 3D-3,5/4-Trihydroxycyclohexane-1,2-dione <=> 5-Deoxy-D-glucuronate. 3D-3,5/4-Trihydroxycyclohexane-1,2-dione + H2O <=> 5-Deoxy-D-glucuronate (R08603, EC 3.7.1.22). Catalysed by 3D-(3,5/4)-trihydroxycyclohexane-1,2-dione acylhydrolase (decyclizing): iolD (HPC72_02745).
- 5-Deoxy-D-glucuronate <=> 2-Deoxy-5-keto-D-gluconic acid (R08503, EC 5.3.1.30). Catalysed by 5-deoxy-glucuronate isomerase: iolB (HPC72_02740).
- 1-Phosphatidyl-D-myo-inositol <=> Phosphatidyl-myo-inositol monomannoside. GDP-D-mannose + 1-Phosphatidyl-D-myo-inositol <=> GDP + Phosphatidyl-myo-inositol monomannoside (R12038, EC 2.4.1.345). Catalysed by phosphatidyl-myo-inositol alpha-mannosyltransferase: HPC72_05635.
- Triacylated phosphatidyl-myo-inositol monomannoside <=> Triacylated phosphatidyl-myo-inositol dimannoside. GDP-D-mannose + Triacylated phosphatidyl-myo-inositol monomannoside <=> GDP + Triacylated phosphatidyl-myo-inositol dimannoside (R12041, EC 2.4.1.346). Catalysed by phosphatidyl-myo-inositol dimannoside synthase: HPC72_06595.
- Phosphatidyl-myo-inositol monomannoside <=> Phosphatidyl-myo-inositol dimannoside. GDP-D-mannose + Phosphatidyl-myo-inositol monomannoside <=> GDP + Phosphatidyl-myo-inositol dimannoside (R12040, EC 2.4.1.346). Catalysed by phosphatidyl-myo-inositol dimannoside synthase: HPC72_06595.
- Menaquinone <=> Menaquinol. Menaquinone + H+ + NADH <=> Menaquinol + NAD+ (R02964, EC 1.6.5.2). Catalysed by NAD(P)H dehydrogenase (quinone): HPC72_05425.
